One subsystem of 44749.0 (lanl/friendlyNets), a genome-scale metabolic model of Sporobacter termitidis: 3 reactions and 9 genes.
The model file names no subsystems; reactions are grouped by the subsystem or pathway that their identifiers have in BiGG, VMH, KEGG or MetaCyc, so a group may be only a fragment of its pathway.

- L-Aspartate + H+ => CO2 + beta-Alanine in the cytosol. L-aspartate 1-carboxy-lyase (beta-alanine-forming) (EC 4.1.1.11, 4.1.1.15), encoded by SHI02701.1.
- NADH + 2 H+ + beta-Alanine <=> 3-Aminopropanal + H2O + NAD in the cytosol. 3-aminopropanal:NAD+ oxidoreductase (EC 1.2.1.-, 1.2.1.19, 1.2.1.3), encoded by SHH97296.1 or SHI18131.1 or SHI12652.1 or SHH86619.1 or SHI18137.1 or SHI22097.1 or SHH98230.1.
- ATP + beta-Alanine + Pantoate => PPi + AMP + 2 H+ + PAN in the cytosol. (R)-Pantoate:beta-alanine ligase (AMP-forming) (EC 6.3.2.1), encoded by SHI02711.1.

Subsystem: beta-Alanine metabolism